One subsystem of Escherichia coli str. K-12 substr. MG1655 (shvhoye/OptMAP), a genome-scale metabolic model of Escherichia coli str. K-12 substr. MG1655: 8 reactions and 38 genes.

reaction | equation | compartment | EC | gene rule | PMID
Adenylate kinase | AMP + ATP ⇌ 2 ADP | cytosol | 2.7.4.3 | adk [b0474] | -
ATP synthase (four protons for one ATP) | ADP [cytosol] + 4 H+ [extracellular space] + Phosphate [cytosol] ⇌ ATP [cytosol] + H2O [cytosol] + 3 H+ [cytosol] | several | 3.6.3.14 | (atpB [b3738] and atpF [b3736] and atpE [b3737] and atpH [b3735] and atpG [b3733] and atpC [b3731] and atpD [b3732] and atpA [b3734]) or (atpA [b3734] and atpD [b3732] and atpC [b3731] and atpG [b3733] and atpH [b3735] and atpE [b3737] and atpF [b3736] and atpB [b3738] and atpI [b3739]) | -
Cytochrome oxidase bd (ubiquinol-8: 2 protons) | 2 H+ [cytosol] + 0.5 O2 [cytosol] + Ubiquinol-8 [cytosol] → H2O [cytosol] + 2 H+ [extracellular space] + Ubiquinone-8 [cytosol] | several | - | (appC [b0978] and appB [b0979]) or (cydA [b0733] and cydB [b0734]) | -
NADH dehydrogenase (ubiquinone-8 & 3 protons) | 4 H+ [cytosol] + Nicotinamide adenine dinucleotide - reduced [cytosol] + Ubiquinone-8 [cytosol] → 3 H+ [extracellular space] + Nicotinamide adenine dinucleotide [cytosol] + Ubiquinol-8 [cytosol] | several | 1.6.5.3 | nuoB [b2287] and nuoE [b2285] and nuoG [b2283] and nuoI [b2281] and nuoK [b2279] and nuoM [b2277] and nuoN [b2276] and nuoL [b2278] and nuoJ [b2280] and nuoH [b2282] and nuoF [b2284] and nuoC [b2286] and nuoA [b2288] | -
NAD transhydrogenase | Nicotinamide adenine dinucleotide + Nicotinamide adenine dinucleotide phosphate - reduced → Nicotinamide adenine dinucleotide - reduced + Nicotinamide adenine dinucleotide phosphate | cytosol | 1.6.1.1, 1.6.1.2, 1.6.1.3 | sthA [b3962] or (pntB [b1602] and pntA [b1603]) | -
NAD(P) transhydrogenase | 2 H+ [extracellular space] + Nicotinamide adenine dinucleotide - reduced [cytosol] + Nicotinamide adenine dinucleotide phosphate [cytosol] → 2 H+ [cytosol] + Nicotinamide adenine dinucleotide [cytosol] + Nicotinamide adenine dinucleotide phosphate - reduced [cytosol] | several | 1.6.1.1 | pntB [b1602] and pntA [b1603] | -
Fumarate reductase | Fumarate + Ubiquinol-8 → Ubiquinone-8 + Succinate | cytosol | - | frdB [b4153] and frdD [b4151] and frdC [b4152] and frdA [b4154] | -
Succinate dehydrogenase (irreversible) | Ubiquinone-8 + Succinate → Fumarate + Ubiquinol-8 | cytosol | - | sdhA [b0723] and sdhC [b0721] and sdhD [b0722] and sdhB [b0724] | -

Genes: adk, atpB, atpF, atpE, atpH, atpG, atpC, atpD, atpA, atpI, appC, appB, cydA, cydB, frdB, frdD, frdC, frdA, nuoB, nuoE, nuoG, nuoI, nuoK, nuoM, nuoN, nuoL, nuoJ, nuoH, nuoF, nuoC, nuoA, sthA, pntB, pntA, sdhA, sdhC, sdhD, sdhB

Subsystem: Oxidative Phosphorylation